A KEGG organism pathway
Organism: Selenomonas sp. oral taxon 478 (Prokaryotes > Bacteria > other Bacillota > Selenomonas)
The steps and any description are KEGG's general ones. This genome's genes are matched to them by orthology.

[Reactions]
  L-Asparagine => L-Aspartate. L-Asparagine + H2O <=> L-Aspartate + Ammonia (R00485, EC 3.5.1.1). Catalysed by L-asparaginase: ADJ74_02855.
  Glycine <=> L-Serine. 5,10-Methylenetetrahydrofolate + Glycine + H2O <=> Tetrahydrofolate + L-Serine (R00945, EC 2.1.2.1). Catalysed by glycine hydroxymethyltransferase: ADJ74_03725, ADJ74_07415.

Name of this pathway: Cyanoamino acid metabolism - Selenomonas sp. oral taxon 478
KEGG pathway sele00460
Class: Metabolism > Metabolism of other amino acids
